400673.7 (emmamglass/PATHGENN): Glycerophospholipid metabolism
Organism: Legionella pneumophila str. Corby
24 reactions and 19 genes.
The model file names no subsystems; reactions are grouped by the subsystem or pathway that their identifiers have in BiGG, VMH, KEGG or MetaCyc, so a group may be only a fragment of its pathway.
Gene identifiers with a prefix, such as lpc:LPC_3289, appear to be sequence matches in KEGG and can belong to other species.

1. Phsophatidyl-L-serine carboxy-lyase, EC 4.1.1.65
   H+ + ps_BS <=> CO2 + Phosphatidylethanolamine  (cytosol)
   Genes: lpc:LPC_3289

2. S-Adenosyl-L-methionine:phosphatidylethanolamine N-methyltransferase, EC 2.1.1.17
   Phosphatidylethanolamine + S-Adenosyl-L-methionine <=> Phosphatidyl-N-methylethanolamine + S-Adenosyl-homocysteine + H+  (cytosol)
   Genes: sva:SVA_2165 or lph:LPV_2409 or lpa:lpa_03098

3. S-Adenosyl-L-Methionine:Phosphatidyl-N-Dimethylethanolamine N-Methyltransferase, EC 2.1.1.71
   Phosphatidyl-N-dimethylethanolamine + S-Adenosyl-L-methionine <=> Lecithin + S-Adenosyl-homocysteine + H+  (cytosol)
   Genes: sva:SVA_2165 or lph:LPV_2409 or lpa:lpa_03098

4. Phosphatidyl-N-Methylethanolamine N-Methyltransferase, EC 2.1.1.71
   S-Adenosyl-L-methionine + Phosphatidyl-N-methylethanolamine <=> S-Adenosyl-homocysteine + H+ + Phosphatidyl-N-dimethylethanolamine  (cytosol)
   Genes: sva:SVA_2165 or lph:LPV_2409 or lpa:lpa_03098

5. CDP-diacylglycerol:choline O-phosphatidyltransferase, EC 2.7.8.24
   Choline + CDP-diacylglycerol <=> CMP + H+ + Lecithin  (cytosol)
   Genes: lph:LPV_1721

6. Phosphatidylcholine 2-acylhydrolase, EC 3.1.1.4
   H2O + Lecithin <=> 2-Lysolecithin + H+ + Fatty acid  (cytosol)
   Genes: sku:Sulku_2659

7. 2-Lysophosphatidylcholine Acylhydrolase, EC 3.1.1.5
   H2O + 2-Lysolecithin <=> Carboxylic acid + H+ + Glycerophosphocholine  (cytosol)
   Genes: dal:Dalk_2094

8. Phosphatidylserine 1-acylhydrolase, EC 3.1.1.32
   H2O + ps_BS <=> 2-Acyl-sn-glycero-3-phosphoserine + Carboxylic acid + H+  (cytosol)
   Genes: sku:Sulku_2659

9. Phosphatidylethanolamine 2-acylhydrolase, EC 3.1.1.4
   H2O + Phosphatidylethanolamine <=> L-2-Lysophosphatidylethanolamine + Carboxylic acid + H+  (cytosol)
   Genes: sku:Sulku_2659

10. Phosphatidylethanolamine 1-acylhydrolase, EC 3.1.1.32
   H2O + Phosphatidylethanolamine <=> L-1-Lysophosphatidylethanolamine + Carboxylic acid + H+  (cytosol)
   Genes: sku:Sulku_2659

11. L-2-Lysophosphatidylethanolamine aldehydohydrolase, EC 3.1.1.5
   L-1-Lysophosphatidylethanolamine + H2O <=> Carboxylic acid + H+ + Glycerophosphoethanolamine  (cytosol)
   Genes: dal:Dalk_2094

12. 1-Acyl-sn-glycero-3-phosphoethanolamine aldehydohydrolase, EC 3.1.1.5
   H2O + L-2-Lysophosphatidylethanolamine <=> Carboxylic acid + H+ + Glycerophosphoethanolamine  (cytosol)
   Genes: dal:Dalk_2094

13. Glycerophosphodiester phosphodiesterase (Glycerophosphoethanolamine), EC 3.1.4.2, 3.1.4.46
   Glycerophosphoethanolamine + H2O => Glycerol-3-phosphate + Aminoethanol + H+  (cytosol)
   Genes: lpc:LPC_1743 or lpc:LPC_3285 or dva:DAD186_20950

14. 1.1.1.8-RXN, EC 1.1.1.94
   NAD + Glycerol-3-phosphate <=> NADH + H+ + Glycerone-phosphate  (cytosol)
   Genes: lpc:LPC_1774

15. Glycerol-3-Phosphate Dehydrogenase (Nad(P)+)-(Nadp), EC 1.1.1.94
   NADP + Glycerol-3-phosphate <=> NADPH + H+ + Glycerone-phosphate  (cytosol)
   Genes: lpc:LPC_1774

16. RXN-6841, EC 1.1.5.3, 1.1.99.5
   FAD + Glycerol-3-phosphate <=> Glycerone-phosphate + FADH2  (cytosol)
   Genes: lpc:LPC_0829

17. CDPdiacylglycerol:sn-glycerol-3-phosphate 3-phosphatidyltransferase, EC 2.7.8.5
   Glycerol-3-phosphate + CDP-diacylglycerol <=> CMP + H+ + Phosphatidylglycerophosphate  (cytosol)
   Genes: lph:LPV_2560

18. Phosphatidylglycerophosphate phosphohydrolase, EC 3.1.3.27
   Phosphatidylglycerophosphate + H2O <=> Phosphatidylglycerol + Phosphate  (cytosol)
   Genes: lph:LPV_0853 or bme:BMEII1103

19. Cdp-Diacylglycerol:Phosphatidylglycerol 3-Phosphatidyltransferase, EC 2.7.8.-
   CDP-diacylglycerol + Phosphatidylglycerol <=> Cardiolipin + CMP + H+  (cytosol)
   Genes: lpc:LPC_3087

20. cardiolipin synthase, EC 2.7.8.-
   2 Phosphatidylglycerol <=> Glycerol + Cardiolipin  (cytosol)
   Genes: xph:XppCFBP6546_13635 or lpc:LPC_1336

21. Sn-Glycero-3-Phosphocholine Glycerophosphohydrolase, EC 3.1.4.2, 3.1.4.46
   Glycerophosphocholine + H2O => H+ + Glycerol-3-phosphate + Choline  (cytosol)
   Genes: lpc:LPC_1743 or lpc:LPC_3285 or dva:DAD186_20950

22. 2-Acyl-sn-glycero-3-phosphocholine acylhydrolase, EC 3.1.1.5
   H2O + 3-Lysolecithin <=> H+ + Glycerophosphocholine + Fatty acid  (cytosol)
   Genes: dal:Dalk_2094

23. Phosphatidylcholine 1-acylhydrolase, EC 3.1.1.32
   H2O + Lecithin <=> 3-Lysolecithin + H+ + Fatty acid  (cytosol)
   Genes: sku:Sulku_2659

24. CTP:phosphatidate cytidyltransferase, EC 2.7.7.41
   1,2-diacyl-sn-glycerol 3-phosphate + CTP <=> PPi + CDP-diacylglycerol  (cytosol)
   Genes: lpc:LPC_2841